Carbon fixation in photosynthetic organisms in Acidaminococcus intestini (strain RyC-MR95)
Subsystem of Path2Models BMID000000142045, a genome-scale metabolic model of Acidaminococcus intestini (strain RyC-MR95). It holds 16 reactions and 13 genes.
The model assigns no subsystems; reactions are grouped by the KEGG pathway of their KEGG reaction, so a group may be only a fragment of its pathway. Arrows are two-way because the pipeline did not curate directions.

1. D-fructose-1,6-bisphosphate D-glyceraldehyde-3-phosphate-lyase (glycerone-phosphate-forming), EC 4.1.2.13
   D-fructofuranose 1,6-bisphosphate(4-) <=> D-glyceraldehyde 3-phosphate + glycerone phosphate  (intracellular)
   Genes: Acin_1123

2. D-glyceraldehyde-3-phosphate:NAD+ oxidoreductase (phosphorylating), EC 1.2.1.12, 1.2.1.13, 1.2.1.59
   H(+) + NADH(2-) + 3-phosphonato-D-glyceroyl phosphate(4-) <=> D-glyceraldehyde 3-phosphate + NAD(+) + phosphate  (intracellular)
   Genes: Acin_1483

3. D-glyceraldehyde-3-phosphate aldose-ketose-isomerase, EC 5.3.1.1
   glycerone phosphate <=> D-glyceraldehyde 3-phosphate  (intracellular)
   Genes: Acin_1482

4. Sedoheptulose-7-phosphate:D-glyceraldehyde-3-phosphate glycolaldehyde transferase, EC 2.2.1.1
   sedoheptulose 7-phosphate(2-) + D-glyceraldehyde 3-phosphate <=> D-xylulose 5-phosphate(2-) + D-ribose 5-phosphate  (intracellular)
   Genes: Acin_0390

5. D-ribose-5-phosphate aldose-ketose-isomerase, EC 5.3.1.20, 5.3.1.6
   D-ribulose 5-phosphate(2-) <=> D-ribose 5-phosphate  (intracellular)
   Genes: Acin_0553

6. D-Ribulose-5-phosphate 3-epimerase, EC 5.1.3.1
   D-xylulose 5-phosphate(2-) <=> D-ribulose 5-phosphate(2-)  (intracellular)
   Genes: Acin_0356

7. D-Fructose 6-phosphate:D-glyceraldehyde-3-phosphate glycolaldehyde transferase, EC 2.2.1.1
   D-xylulose 5-phosphate(2-) + D-erythrose 4-phosphate(2-) <=> D-glyceraldehyde 3-phosphate + beta-D-fructofuranose 6-phosphate(2-)  (intracellular)
   Genes: Acin_0390

8. D-glyceraldehyde-3-phosphate:NADP+ oxidoreductase (phosphorylating), EC 1.2.1.13, 1.2.1.59
   H(+) + 3-phosphonato-D-glyceroyl phosphate(4-) + NADPH <=> NADP(+) + D-glyceraldehyde 3-phosphate + phosphate  (intracellular)
   Genes: Acin_1483

9. D-Fructose-1,6-bisphosphate 1-phosphohydrolase, EC 3.1.3.11
   H2O + D-fructofuranose 1,6-bisphosphate(4-) <=> beta-D-fructofuranose 6-phosphate(2-) + phosphate  (intracellular)
   Genes: Acin_0781 or Acin_2217

10. (S)-malate:NAD+ oxidoreductase (decarboxylating), EC 1.1.1.38, 1.1.1.39, 1.1.1.40, 4.1.1.3
   NAD(+) + (S)-malate <=> NADH(2-) + CO(2) + pyruvate  (intracellular)
   Genes: Acin_1469 or Acin_1699

11. ATP:oxaloacetate carboxy-lyase (transphosphorylating;phosphoenolpyruvate-forming), EC 4.1.1.49
   CO(2) + ADP + phosphoenolpyruvate <=> ATP + oxaloacetate  (intracellular)
   Genes: Acin_0475

12. L-Aspartate:2-oxoglutarate aminotransferase, EC 2.6.1.1
   oxaloacetate + L-glutamate <=> 2-oxoglutarate + L-aspartate(1-)  (intracellular)
   Genes: Acin_0414 or Acin_1200

13. L-Alanine:2-oxoglutarate aminotransferase, EC 2.6.1.2
   pyruvate + L-glutamate <=> 2-oxoglutarate + L-alanine zwitterion  (intracellular)
   Genes: Acin_0414 or Acin_1200

14. phosphate:oxaloacetate carboxy-lyase (adding phosphate;phosphoenolpyruvate-forming), EC 4.1.1.31
   H(+) + oxaloacetate + phosphate <=> CO(2) + H2O + phosphoenolpyruvate  (intracellular)
   Genes: Acin_0475

15. Sedoheptulose 1,7-bisphosphate D-glyceraldehyde-3-phosphate-lyase, EC 4.1.2.-, 4.1.2.13
   D-erythrose 4-phosphate(2-) + glycerone phosphate <=> sedoheptulose 1,7-bisphosphate(4-)  (intracellular)
   Genes: Acin_1123

16. ATP:3-phospho-D-glycerate 1-phosphotransferase, EC 2.7.2.3
   3-phosphonato-D-glyceroyl phosphate(4-) + ADP <=> 3-phospho-D-glycerate + ATP  (intracellular)
   Genes: Acin_1482